One subsystem of Lactobacillus gasseri strain 497_LGAS (Tjmoutinho/Lactobacillus), a genome-scale metabolic model of Lactobacillus gasseri: 6 reactions and 9 genes.
The model file names no subsystems; reactions are grouped by the subsystem or pathway that their identifiers have in BiGG, VMH, KEGG or MetaCyc, so a group may be only a fragment of its pathway.

1. (S)-2-Methyl-3-oxopropanoyl-CoA:pyruvate carboxyltransferase, EC 2.1.3.1
   Pyruvate + D-methylmalonyl-CoA <-> Oxaloacetate + Propionyl-CoA  (cytosol)
   Genes: 1596__SBML_DOTSBML_DOT__peg.467

2. Malonyl-CoA:pyruvate carboxytransferase, EC 2.1.3.1
   Pyruvate + Malonyl-CoA <-> Acetyl-CoA + Oxaloacetate  (cytosol)
   Genes: 1596__SBML_DOTSBML_DOT__peg.467

3. propanoyl-CoA:phosphate propanoyltransferase, EC 2.3.1.-, 2.3.1.222, 2.3.1.8
   Phosphate + Propionyl-CoA <-> CoA + Propionyl phosphate  (cytosol)
   Genes: 1596__SBML_DOTSBML_DOT__peg.2020

4. ATP:propanoate phosphotransferase, EC 2.7.2.1, 2.7.2.15
   ATP + Propionate <-> ADP + Propionyl phosphate  (cytosol)
   Genes: 1596__SBML_DOTSBML_DOT__peg.1990 or 1596__SBML_DOTSBML_DOT__peg.726

5. 3-oxopropanoate:NADP+ oxidoreductase (CoA-malonylating), EC 1.2.1.-, 1.2.1.18, 1.2.1.75
   NADP + CoA + 3-Oxopropanoate <-> NADPH + H+ + Malonyl-CoA  (cytosol)
   Genes: 1596__SBML_DOTSBML_DOT__peg.488

6. 2-Hydroxybutyrate:NAD+ oxidoreductase, EC 1.1.1.27
   NAD + 2-Hydroxybutyrate <-> NADH + H+ + 2-Oxobutyrate  (cytosol)
   Genes: 1596__SBML_DOTSBML_DOT__peg.1054 or 1596__SBML_DOTSBML_DOT__peg.111 or 1596__SBML_DOTSBML_DOT__peg.1209 or 1596__SBML_DOTSBML_DOT__peg.1908

Subsystem: Propanoate metabolism